Pathway: Efferocytosis - Burkholderia plantarii PG1
KEGG pathway bgp04148
Organism: Burkholderia plantarii PG1 (Prokaryotes > Bacteria > Betaproteobacteria > Burkholderia)
Projected from a reference pathway through KEGG orthologs, so not all of it need apply to this organism.
Class: Cellular Processes > Transport and catabolism

## Genes
- BGL_2c09730: ornithine decarboxylase [K01581; EC 4.1.1.17]
- petA (BGL_1c03410): ubiquinol-cytochrome c reductase, iron-sulfur subunit [K00411; EC 7.1.1.8]
